Glycerolipid metabolism - Yersinia pestis D106004
KEGG pathway ypd00561
Organism: Yersinia pestis D106004 (Prokaryotes > Bacteria > Enterobacteria > Yersinia)
Genes are placed on KEGG's reference pathway by orthology. The organism may not use every step.
Class: Metabolism > Lipid metabolism

Reactions:
  sn-Glycerol 3-phosphate => 1-Acyl-sn-glycerol 3-phosphate. sn-Glycerol 3-phosphate + Acyl-CoA <=> 1-Acyl-sn-glycerol 3-phosphate + CoA (R00851, EC 2.3.1.15). Catalysed by glycerol-3-phosphate O-acyltransferase: plsB (YPD4_0274).
  1-Acyl-sn-glycerol 3-phosphate => Phosphatidate. Phosphatidate + CoA <=> 1-Acyl-sn-glycerol 3-phosphate + Acyl-CoA (R02241, EC 2.3.1.51). Catalysed by 1-acyl-sn-glycerol-3-phosphate acyltransferase: YPD4_0583.
  Glycerol => sn-Glycerol 3-phosphate. ATP + Glycerol <=> ADP + sn-Glycerol 3-phosphate (R00847, EC 2.7.1.30). Catalysed by glycerol kinase: glpK (YPD4_0084), YPD4_2902.
  Acyl phosphate + sn-Glycerol 3-phosphate => 1-Acyl-sn-glycerol 3-phosphate. Acyl phosphate + sn-Glycerol 3-phosphate <=> 1-Acyl-sn-glycerol 3-phosphate + Orthophosphate (R12241, EC 2.3.1.275). Catalysed by acyl phosphate:glycerol-3-phosphate acyltransferase: YPD4_0559.
  1,2-Diacyl-sn-glycerol => Phosphatidate. ATP + 1,2-Diacyl-sn-glycerol <=> ADP + Phosphatidate (R02240, EC 2.7.1.107). Catalysed by diacylglycerol kinase (ATP): dgkA (YPD4_0275).
  Digalactosyl-diacylglycerol => 1,2-Diacyl-3-beta-D-galactosyl-sn-glycerol. Digalactosyl-diacylglycerol + H2O <=> 1,2-Diacyl-3-beta-D-galactosyl-sn-glycerol + D-Galactose (R04470, EC 3.2.1.22). Catalysed by alpha-galactosidase: YPD4_1409.
  Glycerone => Glycerone phosphate. Phosphoenolpyruvate + Glycerone <=> Pyruvate + Glycerone phosphate (R01012, EC 2.7.1.121). Catalysed by phosphoenolpyruvate---glycerone phosphotransferase subunit DhaK: YPD4_2935; phosphoenolpyruvate---glycerone phosphotransferase subunit DhaL: YPD4_2934.
  D-Glycerate => 2-Phospho-D-glycerate. D-Glycerate + ATP <=> 2-Phospho-D-glycerate + ADP (R08572, EC 2.7.1.165). Catalysed by glycerate 2-kinase: glxK (YPD4_3501).
  Acyl-[acyl-carrier protein] => Acyl phosphate. Acyl-[acyl-carrier protein] + Orthophosphate <=> Acyl phosphate + Acyl-carrier protein (R12240, EC 2.3.1.274). Catalysed by phosphate acyltransferase: YPD4_2133.
